Glutathione metabolism - Azoarcus olearius DQS-4
KEGG pathway aoa00480
Organism: Azoarcus olearius DQS-4 (Prokaryotes > Bacteria > Betaproteobacteria > Azoarcus)
Projected from a reference pathway through KEGG orthologs, so not all of it need apply to this organism.
Class: Metabolism > Metabolism of other amino acids

Glutathione biosynthesis, glutamate => glutathione (module M00118, complete in this genome):
1) L-Glutamate => gamma-L-Glutamyl-L-cysteine. ATP + L-Glutamate + L-Cysteine <=> ADP + Orthophosphate + gamma-L-Glutamyl-L-cysteine (R00894, EC 6.3.2.2). Catalysed by glutamate---cysteine ligase: dqs_3907; glutamate---cysteine ligase / carboxylate-amine ligase: dqs_2408, dqs_1894.
2) gamma-L-Glutamyl-L-cysteine => Glutathione. ATP + gamma-L-Glutamyl-L-cysteine + Glycine <=> ADP + Orthophosphate + Glutathione (R00497, EC 6.3.2.3). Catalysed by glutathione synthase: dqs_3906.

Further reactions:
* 5-Oxoproline => L-Glutamate. ATP + 5-Oxoproline + 2 H2O <=> ADP + Orthophosphate + L-Glutamate (R00251, EC 3.5.2.9). Catalysed by 5-oxoprolinase (ATP-hydrolysing) subunit A: dqs_0053; 5-oxoprolinase (ATP-hydrolysing) subunit C: dqs_0054.
* NADPH + Glutathione disulfide => NADP+ + Glutathione. 2 Glutathione + NADP+ <=> Glutathione disulfide + NADPH + H+ (R00115, EC 1.8.1.7). Catalysed by glutathione reductase (NADPH): dqs_0728.
* Glutathione => Glutathione disulfide. Hydrogen peroxide + 2 Glutathione <=> Glutathione disulfide + 2 H2O (R00274, EC 1.11.1.9). Catalysed by glutathione peroxidase: dqs_1392, dqs_3942.
* Glutathione => Cys-Gly + L-Glutamate. Glutathione + H2O <=> Cys-Gly + L-Glutamate (R00494, EC 3.4.19.13). Catalysed by gamma-glutamyltranspeptidase / glutathione hydrolase: dqs_1598.
* Cys-Gly => Glycine + L-Cysteine. Cys-Gly + H2O <=> L-Cysteine + Glycine (R00899, EC 3.4.11.1, 3.4.11.2, 3.4.13.-). Catalysed by leucyl aminopeptidase: dqs_3044; aminopeptidase N: dqs_3279; dipeptidase D: dqs_1374.
* Glutathione + L-Amino acid => (5-L-Glutamyl)-L-amino acid + Cys-Gly. Glutathione + L-Amino acid <=> Cys-Gly + (5-L-Glutamyl)-L-amino acid (R01262, EC 2.3.2.2). Catalysed by gamma-glutamyltranspeptidase / glutathione hydrolase: dqs_1598.
* RX + Glutathione => R-S-Glutathione. RX + Glutathione <=> Halide + R-S-Glutathione (R03522, EC 2.5.1.18). Catalysed by glutathione S-transferase: dqs_0504, dqs_2398, dqs_1664, dqs_0123, dqs_0373.
* R-S-Glutathione => R-S-Cysteinylglycine + L-Glutamate. R-S-Glutathione + H2O <=> R-S-Cysteinylglycine + L-Glutamate (R03916, EC 2.3.2.2). Catalysed by gamma-glutamyltranspeptidase / glutathione hydrolase: dqs_1598.
* R-S-Cysteinylglycine => S-Substituted L-cysteine + Glycine. R-S-Cysteinylglycine + H2O <=> S-Substituted L-cysteine + Glycine (R04951, EC 3.4.11.1, 3.4.11.2, 3.4.13.-). Catalysed by leucyl aminopeptidase: dqs_3044; aminopeptidase N: dqs_3279; dipeptidase D: dqs_1374.
* NADP+ => NADPH. Isocitrate + NADP+ <=> 2-Oxoglutarate + CO2 + NADPH + H+ (R00267, EC 1.1.1.42). Catalysed by isocitrate dehydrogenase: dqs_1257, dqs_1258.
* Putrescine => Spermidine. S-Adenosylmethioninamine + Putrescine <=> 5'-Methylthioadenosine + Spermidine (R01920, EC 2.5.1.16). Catalysed by spermidine synthase: dqs_4129, dqs_2179.
* Cadaverine => Aminopropylcadaverine. S-Adenosylmethioninamine + Cadaverine <=> 5'-Methylthioadenosine + Aminopropylcadaverine (R08359, EC 2.5.1.16). Catalysed by spermidine synthase: dqs_4129, dqs_2179.

Modules complete in this genome:
* Glutathione biosynthesis, glutamate => glutathione (M00118)
